# Metabolic pathways - Staphylococcus aureus subsp. aureus COL (MRSA) (part 3 of 6)
KEGG pathway sac01100
Organism: Staphylococcus aureus subsp. aureus COL (MRSA) (Prokaryotes > Bacteria > Bacilli > Staphylococcus)
Derived from the reference map by orthology, which does not show that the pathway is active here.

[Fatty acid biosynthesis, initiation (module M00082, complete in this genome)]
1) Acetyl-CoA <=> Malonyl-CoA. ATP + Acetyl-CoA + HCO3- <=> ADP + Orthophosphate + Malonyl-CoA (R00742, EC 6.4.1.2). Catalysed by acetyl-CoA carboxylase, biotin carboxylase subunit: accC (SACOL1571), SACOL1661; acetyl-CoA carboxylase carboxyl transferase subunit alpha: accA (SACOL1747); acetyl-CoA carboxylase carboxyl transferase subunit beta: accD (SACOL1748); acetyl-CoA carboxylase biotin carboxyl carrier protein: accB (SACOL1572), SACOL1662.
2) Malonyl-CoA <=> Malonyl-[acyl-carrier protein]. Malonyl-CoA + Acyl-carrier protein <=> CoA + Malonyl-[acyl-carrier protein] (R01626, EC 2.3.1.39). Catalysed by [acyl-carrier-protein] S-malonyltransferase: fabD (SACOL1244).
3) From the substrate of step 1: Acetyl-CoA <=> Acetyl-[acyl-carrier protein]. Reaction R01624. No gene is listed for this step.
4) Acetyl-[acyl-carrier protein] + Malonyl-[acyl-carrier protein] <=> Acetoacetyl-[acp]. Reaction R04355 (fabF), as in step 1 of module M00083.
- Alternative to steps 3-4: Acetyl-CoA + Malonyl-[acyl-carrier protein] <=> Acetoacetyl-[acp]. Acetyl-CoA + Malonyl-[acyl-carrier protein] <=> Acetoacetyl-[acp] + CoA + CO2 (R10707, EC 2.3.1.180). Catalysed by 3-oxoacyl-[acyl-carrier-protein] synthase III: fabH (SACOL0987).

[UDP-L-FucNAc biosynthesis, UDP-GlcNAc => UDP-L-FucNAc (module M00923, complete in this genome)]
1) UDP-N-acetyl-alpha-D-glucosamine <=> UDP-2-acetamido-2,6-dideoxy-beta-L-arabino-hexos-4-ulose. UDP-N-acetyl-alpha-D-glucosamine <=> UDP-2-acetamido-2,6-dideoxy-beta-L-arabino-hexos-4-ulose + H2O (R09697, EC 4.2.1.115). Catalysed by UDP-N-acetylglucosamine 4,6-dehydratase: cap5E (SACOL0140).
2) UDP-2-acetamido-2,6-dideoxy-beta-L-arabino-hexos-4-ulose <=> UDP-2-acetamido-2,6-dideoxy-beta-L-lyxo-4-hexulose (R12553, EC 1.1.1.367). Catalysed by UDP-2-acetamido-2,6-beta-L-arabino-hexul-4-ose reductase: cap5F (SACOL0141).
3) UDP-2-acetamido-2,6-dideoxy-beta-L-lyxo-4-hexulose <=> UDP-2-acetamido-2,6-dideoxy-beta-L-talose. UDP-2-acetamido-2,6-dideoxy-beta-L-lyxo-4-hexulose + NADPH + H+ <=> UDP-2-acetamido-2,6-dideoxy-beta-L-talose + NADP+ (R12552, EC 1.1.1.367). Catalysed by UDP-2-acetamido-2,6-beta-L-arabino-hexul-4-ose reductase: cap5F.
4) UDP-2-acetamido-2,6-dideoxy-beta-L-talose <=> UDP-N-acetyl-beta-L-fucosamine (R10676, EC 5.1.3.28). Catalysed by UDP-N-acetyl-L-fucosamine synthase: cap5G (SACOL0142).

[Proline metabolism (module M00972, complete in this genome)]
1) L-Ornithine <=> L-Glutamate 5-semialdehyde. L-Ornithine + 2-Oxoglutarate <=> L-Glutamate 5-semialdehyde + L-Glutamate (R00667, EC 2.6.1.13). Catalysed by ornithine--oxo-acid transaminase: rocD1 (SACOL0170), rocD2 (SACOL0960).
2) L-Glutamate 5-semialdehyde <=> (S)-1-Pyrroline-5-carboxylate. L-Glutamate 5-semialdehyde <=> (S)-1-Pyrroline-5-carboxylate + H2O (R03314). Non-enzymatic.
3) (S)-1-Pyrroline-5-carboxylate <=> L-Proline. L-Proline + NAD+ <=> (S)-1-Pyrroline-5-carboxylate + NADH + H+ (R01248, EC 1.5.1.2). Catalysed by pyrroline-5-carboxylate reductase: proC (SACOL1546). Alternatively: L-Proline + NADP+ <=> (S)-1-Pyrroline-5-carboxylate + NADPH + H+ (R01251, EC 1.5.1.2). Catalysed by pyrroline-5-carboxylate reductase: proC.
4) L-Proline <=> (S)-1-Pyrroline-5-carboxylate. L-Proline + Quinone <=> (S)-1-Pyrroline-5-carboxylate + Hydroquinone (R01253, EC 1.5.5.2). Catalysed by proline dehydrogenase: putA (SACOL1816).

[Thiamine salvage pathway, HMP/HET => TMP (module M00899, complete in this genome)]
1) 5-(2-Hydroxyethyl)-4-methylthiazole <=> 4-Methyl-5-(2-phosphooxyethyl)thiazole. ATP + 5-(2-Hydroxyethyl)-4-methylthiazole <=> ADP + 4-Methyl-5-(2-phosphooxyethyl)thiazole (R04448, EC 2.7.1.50). Catalysed by hydroxyethylthiazole kinase: thiM (SACOL2084).
2) New starting compound: 4-Amino-5-hydroxymethyl-2-methylpyrimidine <=> 4-Amino-2-methyl-5-(phosphooxymethyl)pyrimidine. ATP + 4-Amino-5-hydroxymethyl-2-methylpyrimidine <=> ADP + 4-Amino-2-methyl-5-(phosphooxymethyl)pyrimidine (R03471, EC 2.7.1.49). Catalysed by hydroxymethylpyrimidine/phosphomethylpyrimidine kinase: thiD2 (SACOL2085).
3) 4-Amino-2-methyl-5-(phosphooxymethyl)pyrimidine <=> 4-Amino-5-hydroxymethyl-2-methylpyrimidine diphosphate. ATP + 4-Amino-2-methyl-5-(phosphooxymethyl)pyrimidine <=> ADP + 4-Amino-5-hydroxymethyl-2-methylpyrimidine diphosphate (R04509, EC 2.7.4.7). Catalysed by hydroxymethylpyrimidine/phosphomethylpyrimidine kinase: thiD2.
4) 4-Amino-5-hydroxymethyl-2-methylpyrimidine diphosphate + 4-Methyl-5-(2-phosphooxyethyl)thiazole <=> Thiamin monophosphate. 4-Amino-5-hydroxymethyl-2-methylpyrimidine diphosphate + 4-Methyl-5-(2-phosphooxyethyl)thiazole <=> Diphosphate + Thiamin monophosphate (R03223, EC 2.5.1.3). Catalysed by thiamine-phosphate pyrophosphorylase: thiE (SACOL2083).

[C10-C20 isoprenoid biosynthesis, bacteria (module M00364, complete in this genome)]
1) Dimethylallyl diphosphate + Isopentenyl diphosphate <=> Geranyl diphosphate. Dimethylallyl diphosphate + Isopentenyl diphosphate <=> Diphosphate + Geranyl diphosphate (R01658, EC 2.5.1.1). Catalysed by geranylgeranyl diphosphate synthase, type II: ispA (SACOL1566).
2) Geranyl diphosphate + Isopentenyl diphosphate <=> trans,trans-Farnesyl diphosphate. Geranyl diphosphate + Isopentenyl diphosphate <=> Diphosphate + trans,trans-Farnesyl diphosphate (R02003, EC 2.5.1.10). Catalysed by geranylgeranyl diphosphate synthase, type II: ispA.
3) trans,trans-Farnesyl diphosphate + Isopentenyl diphosphate <=> Geranylgeranyl diphosphate. trans,trans-Farnesyl diphosphate + Isopentenyl diphosphate <=> Diphosphate + Geranylgeranyl diphosphate (R02061, EC 2.5.1.29). Catalysed by geranylgeranyl diphosphate synthase, type II: ispA.

[UDP-Glc biosynthesis, Glc => UDP-Glc (module M00549, complete in this genome)]
1) alpha-D-Glucose <=> alpha-D-Glucose 6-phosphate. Reaction R01786 (glk), as in step 1 of module M00001.
2) alpha-D-Glucose 6-phosphate <=> D-Glucose 1-phosphate. D-Glucose 1-phosphate <=> alpha-D-Glucose 6-phosphate (R00959, EC 5.4.2.2). Catalysed by phosphoglucomutase: SACOL2501.
3) D-Glucose 1-phosphate <=> UDP-glucose. UTP + D-Glucose 1-phosphate <=> Diphosphate + UDP-glucose (R00289, EC 2.7.7.9). Catalysed by UTP--glucose-1-phosphate uridylyltransferase: galU (SACOL2508).

[Betaine biosynthesis, choline => betaine (module M00555, complete in this genome)]
1) Choline <=> Betaine aldehyde. Choline + Acceptor <=> Betaine aldehyde + Reduced acceptor (R01025, EC 1.1.99.1). Catalysed by choline dehydrogenase: betA (SACOL2627).
2) Betaine aldehyde <=> Betaine. Betaine aldehyde + NAD+ + H2O <=> Betaine + NADH + 2 H+ (R02565, EC 1.2.1.8). Catalysed by betaine-aldehyde dehydrogenase: betB (SACOL2628). Alternatively: Betaine aldehyde + NADP+ + H2O <=> Betaine + NADPH + 2 H+ (R02566, EC 1.2.1.8). Catalysed by betaine-aldehyde dehydrogenase: betB.

[Pyruvate oxidation, pyruvate => acetyl-CoA (module M00307, complete in this genome)]
1) Pyruvate + Thiamin diphosphate => 2-(alpha-Hydroxyethyl)thiamine diphosphate. Pyruvate + Thiamin diphosphate <=> 2-(alpha-Hydroxyethyl)thiamine diphosphate + CO2 (R00014, EC 1.2.4.1, 2.2.1.6). Catalysed by pyruvate dehydrogenase E1 component subunit alpha: pdhA (SACOL1102); pyruvate dehydrogenase E1 component subunit beta: pdhB (SACOL1103); acetolactate synthase I/II/III large subunit: ilvB, budB; acetolactate synthase I/III small subunit: SACOL2044.
2) 2-(alpha-Hydroxyethyl)thiamine diphosphate + Enzyme N6-(lipoyl)lysine <=> [Dihydrolipoyllysine-residue acetyltransferase] S-acetyldihydrolipoyllysine + Thiamin diphosphate (R03270, EC 1.2.4.1). Catalysed by pyruvate dehydrogenase E1 component subunit alpha: pdhA; pyruvate dehydrogenase E1 component subunit beta: pdhB.
3) [Dihydrolipoyllysine-residue acetyltransferase] S-acetyldihydrolipoyllysine => Acetyl-CoA + Enzyme N6-(dihydrolipoyl)lysine. Acetyl-CoA + Enzyme N6-(dihydrolipoyl)lysine <=> CoA + [Dihydrolipoyllysine-residue acetyltransferase] S-acetyldihydrolipoyllysine (R02569, EC 2.3.1.12). Catalysed by pyruvate dehydrogenase E2 component (dihydrolipoyllysine-residue acetyltransferase): pdhC (SACOL1104).
- Alternative to steps 1-3: Pyruvate <=> Acetyl-CoA. Pyruvate + CoA + NAD+ <=> Acetyl-CoA + CO2 + NADH + H+ (R00209, EC 1.2.1.104). Catalysed by pyruvate dehydrogenase E1 component subunit alpha: pdhA; pyruvate dehydrogenase E1 component subunit beta: pdhB; dihydrolipoyl dehydrogenase: pdhD, lpdA; pyruvate dehydrogenase E2 component (dihydrolipoyllysine-residue acetyltransferase): pdhC. Alternatively: 2 Reduced ferredoxin + Acetyl-CoA + CO2 + 2 H+ <=> 2 Oxidized ferredoxin + Pyruvate + CoA (R01196, EC 1.2.7.11). Catalysed by 2-oxoglutarate/2-oxoacid ferredoxin oxidoreductase subunit alpha: SACOL1308; 2-oxoglutarate/2-oxoacid ferredoxin oxidoreductase subunit beta: SACOL1309.
4) Enzyme N6-(dihydrolipoyl)lysine <=> Enzyme N6-(lipoyl)lysine. Reaction R07618 (pdhD, lpdA), as in step 6 of module M00009.

[Arginine biosynthesis, ornithine => arginine (module M00844, complete in this genome)]
1) Carbamoyl phosphate + L-Ornithine <=> L-Citrulline. Carbamoyl phosphate + L-Ornithine <=> Orthophosphate + L-Citrulline (R01398, EC 2.1.3.3). Catalysed by ornithine carbamoyltransferase: arcB1 (SACOL1181), arcB2 (SACOL2656).
2) L-Citrulline + L-Aspartate <=> N-(L-Arginino)succinate. ATP + L-Citrulline + L-Aspartate <=> AMP + Diphosphate + N-(L-Arginino)succinate (R01954, EC 6.3.4.5). Catalysed by argininosuccinate synthase: argG (SACOL0964).
3) N-(L-Arginino)succinate <=> L-Arginine + Fumarate. N-(L-Arginino)succinate <=> Fumarate + L-Arginine (R01086, EC 4.3.2.1). Catalysed by argininosuccinate lyase: argH (SACOL0963).

[Staphyloferrin A biosynthesis, L-ornithine => staphyloferrin A (module M00876, complete in this genome)]
1) L-Ornithine <=> D-Ornithine (R00672, EC 5.1.1.12). Catalysed by ornithine racemase: SACOL2168.
2) D-Ornithine + Citrate <=> N5-Citryl-D-ornithine. D-Ornithine + Citrate + ATP <=> N5-Citryl-D-ornithine + AMP + Diphosphate (R12353, EC 6.3.2.58). Catalysed by D-ornithine---citrate ligase: SACOL2171.
3) N5-Citryl-D-ornithine + Citrate <=> Staphyloferrin A. N5-Citryl-D-ornithine + Citrate + ATP <=> Staphyloferrin A + AMP + Diphosphate (R12354, EC 6.3.2.57). Catalysed by staphyloferrin A synthase: SACOL2169.

[Lipoic acid biosynthesis, animals and bacteria, octanoyl-ACP => dihydrolipoyl-H => dihydrolipoyl-E2 (module M00883, complete in this genome)]
1) Octanoyl-[acp] <=> [Glycine cleavage system H]-N6-octanoyl-L-lysine. Octanoyl-[acp] + Glycine cleavage system H <=> [Glycine cleavage system H]-N6-octanoyl-L-lysine + Acyl-carrier protein (R12428, EC 2.3.1.181). Catalysed by lipoyl(octanoyl) transferase: SACOL1591.
2) [Glycine cleavage system H]-N6-octanoyl-L-lysine <=> Dihydrolipoylprotein. [Glycine cleavage system H]-N6-octanoyl-L-lysine + [Fe-S] cluster scaffold protein carrying a [4Fe-4S]2+ cluster + 2 S-Adenosyl-L-methionine + 2 Reduced [2Fe-2S] ferredoxin + 8 H+ <=> Dihydrolipoylprotein + [Fe-S] cluster scaffold protein + 2 Hydrogen sulfide + 4 Fe2+ + 2 L-Methionine + 2 5'-Deoxyadenosine + 2 Oxidized [2Fe-2S] ferredoxin (R12424, EC 2.8.1.8). Catalysed by lipoyl synthase: lipA (SACOL0927).
3) Dihydrolipoylprotein <=> Enzyme N6-(dihydrolipoyl)lysine. Dihydrolipoylprotein + Lipoyl-carrier protein E2 <=> Glycine cleavage system H + Enzyme N6-(dihydrolipoyl)lysine (R12432, EC 2.3.1.204). Catalysed by lipoyl-[GcvH]:protein N-lipoyltransferase: SACOL0635.

[Staphylopine biosynthesis, L-histidine => staphylopine (module M00949, complete in this genome)]
1) L-Histidine <=> D-Histidine (R12313, EC 5.1.1.24). Catalysed by histidine racemase: SACOL2479.
2) D-Histidine <=> (2S)-2-Amino-4-{[(1R)-1-carboxy-2-(1H-imidazol-4-yl)ethyl]amino}butanoate. S-Adenosyl-L-methionine + D-Histidine <=> (2S)-2-Amino-4-{[(1R)-1-carboxy-2-(1H-imidazol-4-yl)ethyl]amino}butanoate + 5'-Methylthioadenosine (R12341, EC 2.5.1.152). Catalysed by histidine 2-aminobutanoyltransferase: SACOL2478.
3) (2S)-2-Amino-4-{[(1R)-1-carboxy-2-(1H-imidazol-4-yl)ethyl]amino}butanoate <=> Staphylopine. Staphylopine + NADP+ + H2O <=> (2S)-2-Amino-4-{[(1R)-1-carboxy-2-(1H-imidazol-4-yl)ethyl]amino}butanoate + Pyruvate + NADPH + H+ (R12237, EC 1.5.1.52). Catalysed by staphylopine/pseudopaline/yersinopine dehydrogenase: SACOL2477.

[Cysteine biosynthesis, serine => cysteine (module M00021, complete in this genome)]
1) L-Serine <=> O-Acetyl-L-serine. L-Serine + Acetyl-CoA <=> O-Acetyl-L-serine + CoA (R00586, EC 2.3.1.30). Catalysed by serine O-acetyltransferase: cysE (SACOL0575).
2) O-Acetyl-L-serine + Hydrogen sulfide <=> L-Cysteine. O-Acetyl-L-serine + Hydrogen sulfide <=> L-Cysteine + Acetate (R00897, EC 2.5.1.47). Catalysed by cysteine synthase: cysK (SACOL0557).

[Phosphate acetyltransferase-acetate kinase pathway, acetyl-CoA => acetate (module M00579, complete in this genome)]
1) Acetyl-CoA <=> Acetyl phosphate. Acetyl-CoA + Orthophosphate <=> CoA + Acetyl phosphate (R00230, EC 2.3.1.8). Catalysed by phosphate acetyltransferase: pta (SACOL0634).
2) Acetyl phosphate <=> Acetate. ATP + Acetate <=> ADP + Acetyl phosphate (R00315, EC 2.7.2.1). Catalysed by acetate kinase: ackA (SACOL1760).

[UDP-ManNAcA biosynthesis, UDP-GlcNAc => UDP-ManNAcA (module M01014, complete in this genome)]
1) UDP-N-acetyl-alpha-D-glucosamine <=> UDP-N-acetyl-D-mannosamine (R00420, EC 5.1.3.14). Catalysed by UDP-N-acetylglucosamine 2-epimerase (non-hydrolysing): cap5P (SACOL0151), SACOL2103.
2) UDP-N-acetyl-D-mannosamine <=> UDP-N-acetyl-D-mannosaminouronate. UDP-N-acetyl-D-mannosamine + 2 NAD+ + H2O <=> UDP-N-acetyl-D-mannosaminouronate + 2 NADH + 2 H+ (R03317, EC 1.1.1.336). Catalysed by UDP-N-acetyl-D-mannosaminuronic acid dehydrogenase: cap5O (SACOL0150).

[Histidine biosynthesis, PRPP => histidine (module M00026, partly present)]
1) 5-Phospho-alpha-D-ribose 1-diphosphate <=> 1-(5-Phospho-D-ribosyl)-ATP. 1-(5-Phospho-D-ribosyl)-ATP + Diphosphate <=> ATP + 5-Phospho-alpha-D-ribose 1-diphosphate (R01071, EC 2.4.2.17). Catalysed by ATP phosphoribosyltransferase: hisG (SACOL2703).
2) 1-(5-Phospho-D-ribosyl)-ATP <=> Phosphoribosyl-AMP. 1-(5-Phospho-D-ribosyl)-ATP + H2O <=> Phosphoribosyl-AMP + Diphosphate (R04035, EC 3.6.1.31). Catalysed by phosphoribosyl-AMP cyclohydrolase / phosphoribosyl-ATP pyrophosphohydrolase: hisI (SACOL2696).
3) Phosphoribosyl-AMP <=> 5-(5-Phospho-D-ribosylaminoformimino)-1-(5-phosphoribosyl)-imidazole-4-carboxamide. Phosphoribosyl-AMP + H2O <=> 5-(5-Phospho-D-ribosylaminoformimino)-1-(5-phosphoribosyl)-imidazole-4-carboxamide (R04037, EC 3.5.4.19). Catalysed by phosphoribosyl-AMP cyclohydrolase / phosphoribosyl-ATP pyrophosphohydrolase: hisI.
4) 5-(5-Phospho-D-ribosylaminoformimino)-1-(5-phosphoribosyl)-imidazole-4-carboxamide <=> N-(5'-Phospho-D-1'-ribulosylformimino)-5-amino-1-(5''-phospho-D-ribosyl)-4-imidazolecarboxamide (R04640, EC 5.3.1.16). Catalysed by phosphoribosylformimino-5-aminoimidazole carboxamide ribotide isomerase: hisA (SACOL2698).
5) N-(5'-Phospho-D-1'-ribulosylformimino)-5-amino-1-(5''-phospho-D-ribosyl)-4-imidazolecarboxamide <=> D-erythro-1-(Imidazol-4-yl)glycerol 3-phosphate. N-(5'-Phospho-D-1'-ribulosylformimino)-5-amino-1-(5''-phospho-D-ribosyl)-4-imidazolecarboxamide + L-Glutamine <=> D-erythro-1-(Imidazol-4-yl)glycerol 3-phosphate + 1-(5'-Phosphoribosyl)-5-amino-4-imidazolecarboxamide + L-Glutamate (R04558, EC 4.3.2.10). Catalysed by imidazole glycerol-phosphate synthase subunit HisF: hisF (SACOL2697); imidazole glycerol-phosphate synthase subunit HisH: hisH (SACOL2699).
6) D-erythro-1-(Imidazol-4-yl)glycerol 3-phosphate <=> 3-(Imidazol-4-yl)-2-oxopropyl phosphate. D-erythro-1-(Imidazol-4-yl)glycerol 3-phosphate <=> 3-(Imidazol-4-yl)-2-oxopropyl phosphate + H2O (R03457, EC 4.2.1.19). Catalysed by imidazoleglycerol-phosphate dehydratase: hisB (SACOL2700).
7) 3-(Imidazol-4-yl)-2-oxopropyl phosphate <=> L-Histidinol phosphate. L-Histidinol phosphate + 2-Oxoglutarate <=> 3-(Imidazol-4-yl)-2-oxopropyl phosphate + L-Glutamate (R03243, EC 2.6.1.9). Catalysed by histidinol-phosphate aminotransferase: hisC (SACOL0784), SACOL2701.
8) L-Histidinol phosphate <=> L-Histidinol. Reaction R03013. No gene is listed for this step.
9) L-Histidinol <=> L-Histidinal. L-Histidinol + NAD+ <=> L-Histidinal + NADH + H+ (R03012, EC 1.1.1.23). Catalysed by histidinol dehydrogenase: hisD (SACOL2702).
10) L-Histidinal <=> L-Histidine. L-Histidinal + H2O + NAD+ <=> L-Histidine + NADH + H+ (R01163, EC 1.1.1.23). Catalysed by histidinol dehydrogenase: hisD.

[Heme biosynthesis, plants and bacteria, glutamate => heme (module M00121, partly present)]
1) L-Glutamate <=> L-Glutamyl-tRNA(Glu). tRNA(Glu) + L-Glutamate + ATP <=> L-Glutamyl-tRNA(Glu) + Diphosphate + AMP (R05578, EC 6.1.1.24). Catalysed by nondiscriminating glutamyl-tRNA synthetase: gltX (SACOL0574).
2) L-Glutamyl-tRNA(Glu) <=> (S)-4-Amino-5-oxopentanoate. Reaction R04109 (hemA), as in step 1 of module M00926.
3) (S)-4-Amino-5-oxopentanoate <=> 5-Aminolevulinate. Reaction R02272 (hemL1, hemL2), as in step 2 of module M00926.
4) 5-Aminolevulinate <=> Porphobilinogen. Reaction R00036 (hemB), as in step 3 of module M00926.
5) Porphobilinogen <=> Hydroxymethylbilane. Reaction R00084 (hemC), as in step 4 of module M00926.
6) Hydroxymethylbilane <=> Uroporphyrinogen III. Reaction R03165 (hemD), as in step 5 of module M00926.
7) Uroporphyrinogen III <=> Coproporphyrinogen III. Reaction R03197 (hemE), as in step 6 of module M00926.
8) Coproporphyrinogen III <=> Protoporphyrinogen IX. Reaction R03220 or R06895. No gene is listed for this step.
9) Protoporphyrinogen IX <=> Protoporphyrin. Protoporphyrinogen IX + 3 Oxygen <=> Protoporphyrin + 3 Hydrogen peroxide (R03222, EC 1.3.3.4). Catalysed by protoporphyrinogen/coproporphyrinogen III oxidase: hemG.
10) Protoporphyrin <=> Heme. Protoporphyrin + Fe2+ <=> Heme + 2 H+ (R00310, EC 4.98.1.1). Catalysed by protoporphyrin/coproporphyrin ferrochelatase: hemH.

[Lysine biosynthesis, acetyl-DAP pathway, aspartate => lysine (module M00525, partly present)]
1) L-Aspartate <=> 4-Phospho-L-aspartate. Reaction R00480 (SACOL1360, lysC), as in step 1 of module M00017.
2) 4-Phospho-L-aspartate <=> L-Aspartate 4-semialdehyde. Reaction R02291 (asd), as in step 2 of module M00017.
3) L-Aspartate 4-semialdehyde <=> (2S,4S)-4-Hydroxy-2,3,4,5-tetrahydrodipicolinate. L-Aspartate 4-semialdehyde + Pyruvate <=> (2S,4S)-4-Hydroxy-2,3,4,5-tetrahydrodipicolinate + H2O (R10147, EC 4.3.3.7). Catalysed by 4-hydroxy-tetrahydrodipicolinate synthase: dapA (SACOL1430).
4) (2S,4S)-4-Hydroxy-2,3,4,5-tetrahydrodipicolinate <=> 2,3,4,5-Tetrahydrodipicolinate. 2,3,4,5-Tetrahydrodipicolinate + NAD+ + H2O <=> (2S,4S)-4-Hydroxy-2,3,4,5-tetrahydrodipicolinate + NADH + H+ (R04198, EC 1.17.1.8). Catalysed by 4-hydroxy-tetrahydrodipicolinate reductase: dapB (SACOL1431). Alternatively: 2,3,4,5-Tetrahydrodipicolinate + NADP+ + H2O <=> (2S,4S)-4-Hydroxy-2,3,4,5-tetrahydrodipicolinate + NADPH + H+ (R04199, EC 1.17.1.8). Catalysed by 4-hydroxy-tetrahydrodipicolinate reductase: dapB.
5) 2,3,4,5-Tetrahydrodipicolinate <=> N-Acetyl-L-2-amino-6-oxopimelate. 2,3,4,5-Tetrahydrodipicolinate + Acetyl-CoA + H2O <=> N-Acetyl-L-2-amino-6-oxopimelate + CoA (R04364, EC 2.3.1.89). Catalysed by tetrahydrodipicolinate N-acetyltransferase: dapD (SACOL1432).
6) N-Acetyl-L-2-amino-6-oxopimelate <=> N6-Acetyl-LL-2,6-diaminoheptanedioate. N6-Acetyl-LL-2,6-diaminoheptanedioate + 2-Oxoglutarate <=> N-Acetyl-L-2-amino-6-oxopimelate + L-Glutamate (R04467, EC 2.6.1.-). Catalysed by aminotransferase: SACOL1058.
7) N6-Acetyl-LL-2,6-diaminoheptanedioate <=> LL-2,6-Diaminoheptanedioate. Reaction R02733. No gene is listed for this step.
8) LL-2,6-Diaminoheptanedioate <=> meso-2,6-Diaminoheptanedioate. Reaction R02735. No gene is listed for this step.
9) meso-2,6-Diaminoheptanedioate <=> L-Lysine. meso-2,6-Diaminoheptanedioate <=> L-Lysine + CO2 (R00451, EC 4.1.1.20). Catalysed by diaminopimelate decarboxylase: lysA (SACOL1435).

[Pimeloyl-ACP biosynthesis, BioC-BioH pathway, malonyl-ACP => pimeloyl-ACP (module M00572, partly present)]
1) Malonyl-[acyl-carrier protein] <=> Malonyl-[acp] methyl ester. Reaction R09543. No gene is listed for this step.
2) Malonyl-[acp] methyl ester <=> 3-Ketoglutaryl-[acp] methyl ester. Malonyl-[acp] methyl ester + Malonyl-[acyl-carrier protein] <=> 3-Ketoglutaryl-[acp] methyl ester + CO2 + Acyl-carrier protein (R10115, EC 2.3.1.179). Catalysed by 3-oxoacyl-[acyl-carrier-protein] synthase II: fabF.
3) 3-Ketoglutaryl-[acp] methyl ester <=> 3-Hydroxyglutaryl-[acp] methyl ester. 3-Ketoglutaryl-[acp] methyl ester + NADPH + H+ <=> 3-Hydroxyglutaryl-[acp] methyl ester + NADP+ (R10116, EC 1.1.1.100). Catalysed by 3-oxoacyl-[acyl-carrier protein] reductase: fabG1, SACOL1299.
4) 3-Hydroxyglutaryl-[acp] methyl ester <=> Enoylglutaryl-[acp] methyl ester. 3-Hydroxyglutaryl-[acp] methyl ester <=> Enoylglutaryl-[acp] methyl ester + H2O (R10117, EC 4.2.1.59). Catalysed by 3-hydroxyacyl-[acyl-carrier-protein] dehydratase: fabZ.
5) Enoylglutaryl-[acp] methyl ester <=> Glutaryl-[acp] methyl ester. Enoylglutaryl-[acp] methyl ester + NADPH + H+ <=> Glutaryl-[acp] methyl ester + NADP+ (R10118, EC 1.3.1.10). Catalysed by enoyl-[acyl-carrier protein] reductase I: fabI.
6) Glutaryl-[acp] methyl ester <=> 3-Ketopimeloyl-[acp] methyl ester. Glutaryl-[acp] methyl ester + Malonyl-[acyl-carrier protein] <=> 3-Ketopimeloyl-[acp] methyl ester + CO2 + Acyl-carrier protein (R10119, EC 2.3.1.179). Catalysed by 3-oxoacyl-[acyl-carrier-protein] synthase II: fabF.
7) 3-Ketopimeloyl-[acp] methyl ester <=> 3-Hydroxypimeloyl-[acp] methyl ester. 3-Ketopimeloyl-[acp] methyl ester + NADPH + H+ <=> 3-Hydroxypimeloyl-[acp] methyl ester + NADP+ (R10120, EC 1.1.1.100). Catalysed by 3-oxoacyl-[acyl-carrier protein] reductase: fabG1, SACOL1299.
8) 3-Hydroxypimeloyl-[acp] methyl ester <=> Enoylpimeloyl-[acp] methyl ester. 3-Hydroxypimeloyl-[acp] methyl ester <=> Enoylpimeloyl-[acp] methyl ester + H2O (R10121, EC 4.2.1.59). Catalysed by 3-hydroxyacyl-[acyl-carrier-protein] dehydratase: fabZ.
9) Enoylpimeloyl-[acp] methyl ester <=> Pimeloyl-[acyl-carrier protein] methyl ester. Enoylpimeloyl-[acp] methyl ester + NADPH + H+ <=> Pimeloyl-[acyl-carrier protein] methyl ester + NADP+ (R10122, EC 1.3.1.10). Catalysed by enoyl-[acyl-carrier protein] reductase I: fabI.
10) Pimeloyl-[acyl-carrier protein] methyl ester <=> Pimeloyl-[acyl-carrier protein]. Reaction R09725. No gene is listed for this step.

[Siroheme biosynthesis, glutamyl-tRNA => siroheme (module M00846, partly present)]
1) L-Glutamyl-tRNA(Glu) <=> (S)-4-Amino-5-oxopentanoate. Reaction R04109 (hemA), as in step 1 of module M00926.
2) (S)-4-Amino-5-oxopentanoate <=> 5-Aminolevulinate. Reaction R02272 (hemL1, hemL2), as in step 2 of module M00926.
3) 5-Aminolevulinate <=> Porphobilinogen. Reaction R00036 (hemB), as in step 3 of module M00926.
4) Porphobilinogen <=> Hydroxymethylbilane. Reaction R00084 (hemC), as in step 4 of module M00926.
5) Hydroxymethylbilane <=> Uroporphyrinogen III. Reaction R03165 (hemD), as in step 5 of module M00926.
6) Uroporphyrinogen III <=> Precorrin 2. 2 S-Adenosyl-L-methionine + Uroporphyrinogen III <=> 2 S-Adenosyl-L-homocysteine + Precorrin 2 (R03194, EC 2.1.1.107). Catalysed by uroporphyrin-III C-methyltransferase: SACOL2396.
7) Precorrin 2 <=> Sirohydrochlorin. Precorrin 2 + NAD+ <=> Sirohydrochlorin + NADH + H+ (R03947, EC 1.3.1.76). Catalysed by precorrin-2 dehydrogenase: SACOL2638.
8) Sirohydrochlorin <=> Siroheme. Reaction R02864. No gene is listed for this step.

[De novo pyrimidine biosynthesis, glutamine (+ PRPP) => UMP (module M00051, partly present)]
1) L-Glutamine <=> Carbamoyl phosphate. 2 ATP + L-Glutamine + HCO3- + H2O <=> 2 ADP + Orthophosphate + L-Glutamate + Carbamoyl phosphate (R00575, EC 6.3.5.5). Catalysed by carbamoyl-phosphate synthase large subunit: carB (SACOL1215); carbamoyl-phosphate synthase small subunit: carA (SACOL1214).
2) Carbamoyl phosphate <=> N-Carbamoyl-L-aspartate. Carbamoyl phosphate + L-Aspartate <=> Orthophosphate + N-Carbamoyl-L-aspartate (R01397, EC 2.1.3.2). Catalysed by aspartate carbamoyltransferase catalytic subunit: pyrB (SACOL1212).
3) N-Carbamoyl-L-aspartate <=> (S)-Dihydroorotate. (S)-Dihydroorotate + H2O <=> N-Carbamoyl-L-aspartate (R01993, EC 3.5.2.3). Catalysed by dihydroorotase: pyrC (SACOL1213).
4) (S)-Dihydroorotate <=> Orotate. (S)-Dihydroorotate + Fumarate <=> Orotate + Succinate (R01867, EC 1.3.98.1). Catalysed by dihydroorotate dehydrogenase (fumarate): pyrD (SACOL2606).
5) Orotate + 5-Phospho-alpha-D-ribose 1-diphosphate <=> Orotidine 5'-phosphate. Orotidine 5'-phosphate + Diphosphate <=> Orotate + 5-Phospho-alpha-D-ribose 1-diphosphate (R01870, EC 2.4.2.10). Catalysed by orotate phosphoribosyltransferase: pyrE (SACOL1217).
6) Orotidine 5'-phosphate <=> UMP. Orotidine 5'-phosphate <=> UMP + CO2 (R00965, EC 4.1.1.23). Catalysed by orotidine-5'-phosphate decarboxylase: pyrF (SACOL1216).

[C5 isoprenoid biosynthesis, mevalonate pathway (module M00095, partly present)]
1) Acetyl-CoA <=> Acetoacetyl-CoA. 2 Acetyl-CoA <=> CoA + Acetoacetyl-CoA (R00238, EC 2.3.1.16, 2.3.1.9). Catalysed by acetyl-CoA C-acetyltransferase: SACOL0426, atoB (SACOL0622); acetyl-CoA acyltransferase: SACOL0211.
2) Acetoacetyl-CoA + Acetyl-CoA <=> (S)-3-Hydroxy-3-methylglutaryl-CoA. (S)-3-Hydroxy-3-methylglutaryl-CoA + CoA <=> Acetyl-CoA + H2O + Acetoacetyl-CoA (R01978, EC 2.3.3.10). Catalysed by hydroxymethylglutaryl-CoA synthase: SACOL2561.
3) (S)-3-Hydroxy-3-methylglutaryl-CoA <=> (R)-Mevalonate. Reaction R02082. No gene is listed for this step.
4) (R)-Mevalonate <=> (R)-5-Phosphomevalonate. ATP + (R)-Mevalonate <=> ADP + (R)-5-Phosphomevalonate (R02245, EC 2.7.1.36). Catalysed by mevalonate kinase: mvk (SACOL0636).
5) (R)-5-Phosphomevalonate <=> (R)-5-Diphosphomevalonate. ATP + (R)-5-Phosphomevalonate <=> ADP + (R)-5-Diphosphomevalonate (R03245, EC 2.7.4.2). Catalysed by phosphomevalonate kinase: SACOL0638.
6) (R)-5-Diphosphomevalonate <=> Isopentenyl diphosphate. ATP + (R)-5-Diphosphomevalonate <=> ADP + Orthophosphate + Isopentenyl diphosphate + CO2 (R01121, EC 4.1.1.33). Catalysed by diphosphomevalonate decarboxylase: mvaD (SACOL0637).
7) Isopentenyl diphosphate <=> Dimethylallyl diphosphate (R01123, EC 5.3.3.2). Catalysed by isopentenyl-diphosphate Delta-isomerase: fni (SACOL2341).

[Cysteine biosynthesis, methionine => cysteine (module M00609, partly present)]
1) L-Methionine <=> S-Adenosyl-L-methionine. Orthophosphate + Diphosphate + S-Adenosyl-L-methionine <=> ATP + L-Methionine + H2O (R00177, EC 2.5.1.6). Catalysed by S-adenosylmethionine synthetase: metK (SACOL1837).
2) S-Adenosyl-L-methionine <=> S-Adenosyl-L-homocysteine. Reaction R10404. No gene is listed for this step.
3) S-Adenosyl-L-homocysteine <=> S-Ribosyl-L-homocysteine. S-Adenosyl-L-homocysteine + H2O <=> S-Ribosyl-L-homocysteine + Adenine (R00194, EC 3.2.2.9). Catalysed by adenosylhomocysteine nucleosidase: mtn (SACOL1655).
4) S-Ribosyl-L-homocysteine <=> L-Homocysteine. S-Ribosyl-L-homocysteine <=> (S)-4,5-Dihydroxypentane-2,3-dione + L-Homocysteine (R01291, EC 4.4.1.21). Catalysed by S-ribosylhomocysteine lyase: luxS (SACOL2126).
5) L-Homocysteine <=> L-Cystathionine. O-Acetyl-L-serine + L-Homocysteine <=> L-Cystathionine + Acetate (R10305, EC 2.5.1.134). Catalysed by cystathionine beta-synthase (O-acetyl-L-serine): SACOL0502.
6) L-Cystathionine <=> L-Cysteine. L-Cystathionine + H2O <=> L-Cysteine + Ammonia + 2-Oxobutanoate (R01001, EC 4.4.1.1). Catalysed by cystathionine gamma-lyase / homocysteine desulfhydrase: SACOL0503.

[Methylcitrate cycle (module M00982, partly present)]
1) Oxaloacetate + Propanoyl-CoA <=> 2-Methylcitrate. 2-Methylcitrate + CoA <=> Propanoyl-CoA + Oxaloacetate + H2O (R00931, EC 2.3.3.5). Catalysed by 2-methylcitrate synthase: gltA.
2) 2-Methylcitrate <=> 2-Methyl-trans-aconitate. Reaction R11263. No gene is listed for this step.
3) 2-Methyl-trans-aconitate <=> (Z)-But-2-ene-1,2,3-tricarboxylate. Reaction R11264. No gene is listed for this step.
4) (Z)-But-2-ene-1,2,3-tricarboxylate <=> (2S,3R)-3-Hydroxybutane-1,2,3-tricarboxylate. (2S,3R)-3-Hydroxybutane-1,2,3-tricarboxylate <=> (Z)-But-2-ene-1,2,3-tricarboxylate + H2O (R04425, EC 4.2.1.99). Catalysed by aconitate hydratase A / 2-methylisocitrate dehydratase: acnA.
5) (2S,3R)-3-Hydroxybutane-1,2,3-tricarboxylate <=> Succinate. Reaction R00409. No gene is listed for this step.
6) Succinate <=> Fumarate. Reaction R02164 (sdhA, sdhB, sdhC), as in step 8 of module M00009.
7) Fumarate <=> (S)-Malate. Reaction R01082 (fumC), as in step 9 of module M00009.
8) (S)-Malate <=> Oxaloacetate. Reaction R00361 (mqo1, mqo2), as in step 10 of module M00009.

[Ornithine biosynthesis, glutamate => ornithine (module M00028, partly present)]
1) L-Glutamate <=> N-Acetyl-L-glutamate. Acetyl-CoA + L-Glutamate <=> CoA + N-Acetyl-L-glutamate (R00259, EC 2.3.1.1). Catalysed by glutamate N-acetyltransferase / amino-acid N-acetyltransferase: argJ (SACOL0168).
2) N-Acetyl-L-glutamate <=> N-Acetyl-L-glutamate 5-phosphate. ATP + N-Acetyl-L-glutamate <=> ADP + N-Acetyl-L-glutamate 5-phosphate (R02649, EC 2.7.2.8). Catalysed by acetylglutamate kinase: argB (SACOL0167).
3) N-Acetyl-L-glutamate 5-phosphate <=> N-Acetyl-L-glutamate 5-semialdehyde. N-Acetyl-L-glutamate 5-semialdehyde + Orthophosphate + NADP+ <=> N-Acetyl-L-glutamate 5-phosphate + NADPH + H+ (R03443, EC 1.2.1.38). Catalysed by N-acetyl-gamma-glutamyl-phosphate reductase: argC1 (SACOL0169).
4) N-Acetyl-L-glutamate 5-semialdehyde <=> N-Acetylornithine. Reaction R02283. No gene is listed for this step.
5) N-Acetylornithine <=> L-Ornithine. N-Acetylornithine + L-Glutamate <=> L-Ornithine + N-Acetyl-L-glutamate (R02282, EC 2.3.1.35). Catalysed by glutamate N-acetyltransferase / amino-acid N-acetyltransferase: argJ.

[Phenylalanine biosynthesis, chorismate => phenylpyruvate => phenylalanine (module M00024, partly present)]
1) Chorismate <=> Prephenate (R01715, EC 5.4.99.5). Catalysed by chorismate mutase: SACOL1698; 3-deoxy-7-phosphoheptulonate synthase / chorismate mutase: SACOL1787.
2) Prephenate <=> Phenylpyruvate. Prephenate <=> Phenylpyruvate + H2O + CO2 (R01373, EC 4.2.1.51). Catalysed by prephenate dehydratase: pheA (SACOL1977).
3) Phenylpyruvate <=> L-Phenylalanine. L-Phenylalanine + 2-Oxoglutarate <=> Phenylpyruvate + L-Glutamate (R00694, EC 2.6.1.9). Catalysed by histidinol-phosphate aminotransferase: hisC, SACOL2701.

[Tyrosine biosynthesis, chorismate => HPP => tyrosine (module M00025, partly present)]
1) Chorismate <=> Prephenate. Reaction R01715 (SACOL1698, SACOL1787), as in step 1 of module M00024.
2) Prephenate <=> 3-(4-Hydroxyphenyl)pyruvate. Prephenate + NAD+ <=> 3-(4-Hydroxyphenyl)pyruvate + CO2 + NADH + H+ (R01728, EC 1.3.1.12). Catalysed by prephenate dehydrogenase: tyrA (SACOL1401).
3) 3-(4-Hydroxyphenyl)pyruvate <=> L-Tyrosine. L-Tyrosine + 2-Oxoglutarate <=> 3-(4-Hydroxyphenyl)pyruvate + L-Glutamate (R00734, EC 2.6.1.9). Catalysed by histidinol-phosphate aminotransferase: hisC, SACOL2701.

[Isoleucine biosynthesis, pyruvate => 2-oxobutanoate (module M00535, partly present)]
1) Pyruvate <=> (R)-2-Methylmalate. Reaction R07399. No gene is listed for this step.
2) (R)-2-Methylmalate <=> 2-Methylmaleate. (R)-2-Methylmalate <=> 2-Methylmaleate + H2O (R03896, EC 4.2.1.35). Catalysed by 3-isopropylmalate/(R)-2-methylmalate dehydratase large subunit: leuC; 3-isopropylmalate/(R)-2-methylmalate dehydratase small subunit: leuD.
3) 2-Methylmaleate <=> D-erythro-3-Methylmalate. 2-Methylmaleate + H2O <=> D-erythro-3-Methylmalate (R03898, EC 4.2.1.35). Catalysed by 3-isopropylmalate/(R)-2-methylmalate dehydratase large subunit: leuC; 3-isopropylmalate/(R)-2-methylmalate dehydratase small subunit: leuD.
4) D-erythro-3-Methylmalate <=> 2-Oxobutanoate. 2-Oxobutanoate + CO2 + NADH + H+ <=> D-erythro-3-Methylmalate + NAD+ (R00994, EC 1.1.1.85). Catalysed by 3-isopropylmalate dehydrogenase: leuB.

[Assimilatory nitrate reduction, nitrate => ammonia (module M00531, partly present)]
1) Nitrate <=> Nitrite. Nitrite + Acceptor + H2O <=> Nitrate + Reduced acceptor (R00798, EC 1.7.99.-). Catalysed by nitrate reductase / nitrite oxidoreductase, alpha subunit: narG (SACOL2395); nitrate reductase / nitrite oxidoreductase, beta subunit: narH (SACOL2394); nitrate reductase gamma subunit: narI (SACOL2392).
